One subsystem of KBase model GCF_000063525.1, a genome-scale metabolic model of Synechococcus sp. RCC307: 6 reactions and 3 genes.
The model file names no subsystems; reactions are grouped by the subsystem or pathway that their identifiers have in BiGG, VMH, KEGG or MetaCyc, so a group may be only a fragment of its pathway.

reaction | equation | compartment | EC | gene rule | PMID
5-methyltetrahydrofolate:NADP+ oxidoreductase | NADP + 5-Methyltetrahydrofolate ⇌ NADPH + H+ + 5-10-Methylenetetrahydrofolate | cytosol | 1.5.1.20 | SYNRCC307_RS01035 | -
5,10-methylenetetrahydrofolate:NADP+ oxidoreductase | NADP + 5-10-Methylenetetrahydrofolate ⇌ NADPH + 5-10-Methenyltetrahydrofolate | cytosol | 1.5.1.5 | SYNRCC307_RS03590 | -
5,10-Methenyltetrahydrofolate 5-hydrolase(decyclizing) | H2O + 5-10-Methenyltetrahydrofolate ⇌ H+ + 10-Formyltetrahydrofolate | cytosol | 3.5.4.9 | SYNRCC307_RS03590 | -
5-methyltetrahydrofolate:NAD+ oxidoreductase | NAD + 5-Methyltetrahydrofolate ⇌ NADH + H+ + 5-10-Methylenetetrahydrofolate | cytosol | 1.5.1.20 | SYNRCC307_RS01035 | -
5-Formyltetrahydrofolate cyclo-ligase (ADP-forming) | ATP + 5-Formyltetrahydrofolate → ADP + Phosphate + 5-10-Methenyltetrahydrofolate | cytosol | 6.3.3.2 | SYNRCC307_RS03480 | -
5,6,7,8-Tetrahydrofolate:NADP+ oxidoreductase | NADPH + H+ + Dihydrofolate → NADP + Tetrahydrofolate | cytosol | 1.5.1.3 | - | -

Genes: SYNRCC307_RS01035, SYNRCC307_RS03590, SYNRCC307_RS03480

Subsystem: One carbon pool by folate